One subsystem of AGORA2 Lactobacillus sakei subsp sakei 23K, a genome-scale metabolic model of Lactobacillus sakei subsp sakei 23K, version 2.01: 10 reactions.
Reactions are grouped by the subsystem they have in other AGORA2 strains.

1. Cobinamide adenyltransferase, EC 2.5.1.17
   ATP + Cobinamide + H+ <=> Adenosyl cobinamide + triphosphate(5-)  (cytoplasm)

2. Adenosyl cobinamide kinase (GTP), EC 2.7.1.156
   Adenosyl cobinamide + GTP => Adenosyl cobinamide phosphate + GDP + H+  (cytoplasm)

3. Adenosyl cobinamide phosphate guanyltransferase, EC 2.7.1.156
   Adenosyl cobinamide phosphate + GTP + H+ => Adenosine-GDP-cobinamide + Diphosphate  (cytoplasm)

4. Adenosylcobalamin 5-phosphate synthase, EC 3.1.3.73
   Adenosine-GDP-cobinamide + N1-(alpha-D-ribosyl)-5,6-dimethylbenzimidazole => Adenosylcobalamin + GMP + H+  (cytoplasm)

5. Oxygen Independent coproporphyrinogen-III oxidase, EC 1.3.99.22
   2 S-Adenosyl-L-methionine + Coproporphyrinogen III => 2 CO2 + 2 5-Deoxyadenosine + 2 L-methionine + Protoporphyrinogen IX  (cytoplasm)

6. protoporphyrinogen oxidase (anaerobic), EC 1.3.3.4
   3 Fumarate + Protoporphyrinogen IX => Protoporphyrin + 3 Succinate  (cytoplasm)

7. alpha-ribazole 5-phosphate phosphatase, EC 3.1.3.-
   N1-(5-Phospho-alpha-D-ribosyl)-5,6-dimethylbenzimidazole + H2O => phosphate + N1-(alpha-D-ribosyl)-5,6-dimethylbenzimidazole  (cytoplasm)

8. uroporphyrinogen methyltransferase, EC 2.1.1.107
   2 S-Adenosyl-L-methionine + Uroporphyrinogen III => 2 S-Adenosyl-L-homocysteine + dihydrosirohydrochlorin + H+  (cytoplasm)

9. sirohydrochlorin dehydrogenase (NAD), EC 1.3.1.76, 2.1.1.107
   dihydrosirohydrochlorin + NAD+ => H+ + NADH + sirohydrochlorin  (cytoplasm)

10. sirohydrochlorin ferrochelatase, EC 2.1.1.107, 1.3.1.76, 4.99.1.4
   Fe2+ + sirohydrochlorin => 3 H+ + Siroheme  (cytoplasm)

Subsystem: Vitamin B12 metabolism